metacyc_16_0_correct_with_REVERSE (sthiele/pyasp): naringenin glycoside biosynthesis
Organism: an organism or community that the file does not name
3 reactions.
The model file names no subsystems; reactions are grouped by the subsystem or pathway that their identifiers have in BiGG, VMH, KEGG or MetaCyc, so a group may be only a fragment of its pathway.

1. UDPglucose:flavanone 7-O-beta-D-glucosyltransferase (RXN-5381)
   UDP-D-glucose: C15H22N2O17P2 + (2S)-naringenin: C15H11O5 => UDP: C9H11N2O12P2 + prunin: C21H22O10  (CCO-CYTOSOL)

2. UDP-L-rhamnose:flavanone-7-O-glucoside (RXN-5002)
   UDP-L-rhamnose: C15H22N2O16P2 + prunin: C21H22O10 => H+: H + UDP: C9H11N2O12P2 + naringin: C27H32O14  (CCO-CYTOSOL)

3. RXN-7732
   UDP-L-rhamnose: C15H22N2O16P2 + prunin: C21H22O10 => H+: H + narirutin: C27H32O14 + UDP: C9H11N2O12P2  (CCO-CYTOSOL)